One subsystem of GCA_001729785.1 (dienerlab/2026_strain_course), a genome-scale metabolic model of an organism or community that the file does not name: 3 reactions and 1 gene.

- ATP + Lipoate -> PPi + Lipoyl-AMP in the cytosol. ATP:lipoate adenylyltransferase (EC 6.3.1.20), encoded by CP017183_1_622.
- Apoprotein + Lipoyl-AMP -> 2 H+ + AMP + Protein N6-(lipoyl)lysine in the cytosol. rxn07585 (EC 6.3.1.20), encoded by CP017183_1_622.
- ATP + (R)-Lipoic acid -> PPi + Lipoyl-AMP in the cytosol. ATP:lipoate adenylyltransferase (EC 6.3.1.20), encoded by CP017183_1_622.

Subsystem: lipoate salvage II